Purine metabolism in Robinsoniella peoriensis
Subsystem of Robinsoniella_peoriensis_WT_SEED_model (LuisSoares/MMinte), a genome-scale metabolic model of Robinsoniella peoriensis. It holds 50 reactions and 47 genes.
The model file names no subsystems; reactions are grouped by the subsystem or pathway that their identifiers have in BiGG, VMH, KEGG or MetaCyc, so a group may be only a fragment of its pathway.

- H2O + ATP -> ADP + Phosphate + H+ in the cytosol_0. ATP phosphohydrolase (protein-secreting) (EC 3.6.1.15, 3.6.1.3, 3.6.1.5), encoded by fig|180332.3.peg.2069.
- Phosphate + Inosine <-> HYXN + Ribose 1-phosphate in the cytosol_0. inosine phosphate alpha D ribosyltransferase (EC 2.4.2.1, 2.4.2.15), encoded by fig|180332.3.peg.1531.
- PRPP + HYXN -> PPi + H+ + IMP in the cytosol_0. IMP diphosphate phospho D ribosyltransferase (EC 2.4.2.8), encoded by fig|180332.3.peg.5437.
- GTP + L-Aspartate + IMP -> Phosphate + GDP + 2 H+ + Adenylosuccinate in the cytosol_0. IMP:L-aspartate ligase (GDP-forming) (EC 6.3.4.4), encoded by fig|180332.3.peg.1758 or fig|180332.3.peg.385.
- Adenylosuccinate <-> AMP + Fumarate in the cytosol_0. N6 1 2 dicarboxyethylAMP AMP lyase fumarate forming (EC 4.3.2.2), encoded by fig|180332.3.peg.388 or fig|180332.3.peg.388.
- SAICAR <-> H+ + Fumarate + AICAR in the cytosol_0. 1 5 Phosphoribosyl 5 amino 4 N succinocarboxamide imidazole AMP lyase (EC 4.3.2.2), encoded by fig|180332.3.peg.388 or fig|180332.3.peg.388.
- 10-Formyltetrahydrofolate + AICAR <-> Tetrahydrofolate + FAICAR in the cytosol_0. 10 Formyltetrahydrofolate 5 phosphoribosyl 5 amino 4 imidazolecarboxamide formyltransferase (EC 2.1.2.3), encoded by fig|180332.3.peg.281 and fig|180332.3.peg.281.
- 10-Formyltetrahydrofolate + GAR <-> H+ + Tetrahydrofolate + N-Formyl-GAR in the cytosol_0. 10 Formyltetrahydrofolate 5 phosphoribosylglycinamide formyltransferase (EC 2.1.2.2), encoded by fig|180332.3.peg.564 or fig|180332.3.peg.564.
- H2O + ATP + L-Glutamine + N-Formyl-GAR -> ADP + Phosphate + L-Glutamate + H+ + 5'-Phosphoribosylformylglycinamidine in the cytosol_0. 5 Phosphoribosylformylglycinamide L glutamine amido ligase ADP forming (EC 6.3.5.3), encoded by unknown gene and fig|180332.3.peg.516 and fig|180332.3.peg.516.
- ATP + 5'-Phosphoribosylformylglycinamidine <-> ADP + Phosphate + H+ + AIR in the cytosol_0. 2 Formamido N1 5 phosphoribosylacetamidine cyclo ligase ADP forming (EC 6.3.3.1), encoded by fig|180332.3.peg.565 or fig|180332.3.peg.565.
- H2O + IMP <-> FAICAR in the cytosol_0. IMP 1,2-hydrolase (decyclizing) (EC 2.1.2.3, 3.5.4.10), encoded by fig|180332.3.peg.281 and fig|180332.3.peg.281.
- H2O + NAD + IMP <-> NADH + H+ + XMP in the cytosol_0. IMP:NAD+ oxidoreductase (EC 1.1.1.205), encoded by fig|180332.3.peg.5921.
- H2O + NAD + HYXN <-> NADH + H+ + XAN in the cytosol_0. hypoxanthine NAD oxidoreductase (EC 1.17.1.4), encoded by fig|180332.3.peg.4983.
- H2O + NAD + XAN -> NADH + H+ + Urate in the cytosol_0. xanthine:NAD+ oxidoreductase (EC 1.1.1.204, 1.17.1.4), encoded by unknown genes and fig|180332.3.peg.4983.
- H2O + Xanthosine <-> D-Ribose + XAN in the cytosol_0. Xanthosine ribohydrolase (EC 3.2.2.1, 3.2.2.8), encoded by fig|180332.3.peg.843 or fig|180332.3.peg.5417 or fig|180332.3.peg.3838 or fig|180332.3.peg.1995.
- H2O + Adenosine <-> D-Ribose + Adenine in the cytosol_0. Adenosine ribohydrolase (EC 3.2.2.1, 3.2.2.7, 3.2.2.8), encoded by fig|180332.3.peg.843 or fig|180332.3.peg.5417 or fig|180332.3.peg.3838 or fig|180332.3.peg.1995.
- H2O + Inosine <-> D-Ribose + HYXN in the cytosol_0. Inosine ribohydrolase (EC 3.2.2.1, 3.2.2.2, 3.2.2.8), encoded by fig|180332.3.peg.843 or fig|180332.3.peg.5417 or fig|180332.3.peg.3838 or fig|180332.3.peg.1995.
- H2O + Guanosine <-> D-Ribose + Guanine in the cytosol_0. Guanosine ribohydrolase (EC 3.2.2.1, 3.2.2.8), encoded by fig|180332.3.peg.843 or fig|180332.3.peg.5417 or fig|180332.3.peg.3838 or fig|180332.3.peg.1995.
- Phosphate + Guanosine <-> Guanine + Ribose 1-phosphate in the cytosol_0. guanosine phosphate alpha D ribosyltransferase (EC 2.4.2.1, 2.4.2.15), encoded by fig|180332.3.peg.1531.
- PRPP + Guanine -> PPi + H+ + GMP in the cytosol_0. GMP diphosphate 5 phospho alpha D ribosyltransferase (EC 2.4.2.22, 2.4.2.7, 2.4.2.8), encoded by fig|180332.3.peg.5437.
- H2O + cGMP <-> H+ + GMP in the cytosol_0. Guanosine 3',5'-cyclic phosphate 5'-nucleotidohydrolase (EC 3.1.4.17, 3.1.4.35), encoded by fig|180332.3.peg.4617.
- ATP + H+ + GMP <-> ADP + GDP in the cytosol_0. ATP GMP phosphotransferase (EC 2.7.4.8), encoded by (fig|180332.3.peg.4681 or fig|180332.3.peg.3558) or (fig|180332.3.peg.4681 or fig|180332.3.peg.3558).
- Phosphate + Deoxyguanosine <-> Guanine + deoxyribose-1-phosphate in the cytosol_0. Deoxyguanosine:orthophosphate ribosyltransferase (EC 2.4.2.1, 2.4.2.4), encoded by fig|180332.3.peg.1531.
- H2O + H+ + Guanine -> NH3 + XAN in the cytosol_0. Guanine aminohydrolase (EC 3.5.4.3), encoded by fig|180332.3.peg.5924.
- PRPP + XAN -> PPi + H+ + XMP in the cytosol_0. XMP:pyrophosphate phosphoribosyltransferase (EC 2.4.2.22, 2.4.2.8), encoded by fig|180332.3.peg.5437 or fig|180332.3.peg.4989.
- Phosphate + Xanthosine <-> XAN + Ribose 1-phosphate in the cytosol_0. Xanthosine:orthophosphate ribosyltransferase (EC 2.4.2.-, 2.4.2.1), encoded by fig|180332.3.peg.1531.
- Phosphate + Adenosine <-> Adenine + Ribose 1-phosphate in the cytosol_0. Adenosine phosphate alpha D ribosyltransferase (EC 2.4.2.1), encoded by fig|180332.3.peg.1531.
- H2O + H+ + Adenine -> NH3 + HYXN in the cytosol_0. Adenine aminohydrolase (EC 3.5.4.2), encoded by fig|180332.3.peg.2330 or fig|180332.3.peg.1504 or fig|180332.3.peg.5707.
- Phosphate + Deoxyinosine <-> HYXN + deoxyribose-1-phosphate in the cytosol_0. Deoxyinosine:orthophosphate ribosyltransferase (EC 2.4.2.1, 2.4.2.4), encoded by fig|180332.3.peg.1531.
- Phosphate + Deoxyadenosine <-> Adenine + deoxyribose-1-phosphate in the cytosol_0. Deoxyadenosine:orthophosphate ribosyltransferase (EC 2.4.2.1), encoded by fig|180332.3.peg.1531.
- PRPP + Adenine -> PPi + AMP + H+ in the cytosol_0. AMP diphosphate phospho D ribosyltransferase (EC 2.4.2.7, 2.4.2.8), encoded by fig|180332.3.peg.360.
- H2O + cAMP <-> AMP + H+ in the cytosol_0. Adenosine 3',5'-phosphate 5'-nucleotidohydrolase (EC 3.1.4.17, 3.1.4.53), encoded by fig|180332.3.peg.4617.
- H2O + Guanosine 3',5'-bis(diphosphate) -> PPi + GDP in the cytosol_0. guanosine 3 5 bisdiphosphate 3 diphosphohydrolase (EC 3.1.7.2), encoded by fig|180332.3.peg.359.
- ATP + AMP + H+ <-> 2 ADP in the cytosol_0. ATP:AMP phosphotransferase (EC 2.7.4.3), encoded by fig|180332.3.peg.1173.
- GTP + trdrd -> H2O + dGTP + trdox in the cytosol_0. 2 Deoxyguanosine 5 triphosphate oxydized thioredoxin 2 oxidoreductase (EC 1.17.4.2), encoded by fig|180332.3.peg.1320 or fig|180332.3.peg.4395.
- H2O + L-Glutamine + PRPP -> PPi + L-Glutamate + H+ + 5-Phosphoribosylamine in the cytosol_0. 5 phosphoribosylamine diphosphate phospho alpha D ribosyltransferase glutamate amidating (EC 2.4.2.14), encoded by (fig|180332.3.peg.4009 or fig|180332.3.peg.389) or fig|180332.3.peg.5162.
- ATP + Glycine + 5-Phosphoribosylamine -> ADP + Phosphate + H+ + GAR in the cytosol_0. 5-Phospho-D-ribosylamine:glycine ligase (ADP-forming) (EC 6.3.4.13), encoded by fig|180332.3.peg.563.
- ATP + H+ + dGMP <-> ADP + dGDP in the cytosol_0. ATP:(d)GMP phosphotransferase (EC 2.7.4.12, 2.7.4.8), encoded by (fig|180332.3.peg.4681 or fig|180332.3.peg.3558) or (fig|180332.3.peg.4681 or fig|180332.3.peg.3558).
- ATP + L-Aspartate + 5'-Phosphoribosyl-4-carboxy-5-aminoimidazole -> ADP + Phosphate + H+ + SAICAR in the cytosol_0. 1 5 Phosphoribosyl 5 amino 4 carboxyimidazole L aspartate ligase ADP forming (EC 6.3.2.6), encoded by fig|180332.3.peg.390 or fig|180332.3.peg.565.
- H2O + ADPribose -> AMP + 2 H+ + ribose-5-phosphate in the cytosol_0. ADPribose ribophosphohydrolase (EC 3.6.1.-, 3.6.1.13, 3.6.1.21), encoded by fig|180332.3.peg.5979 or fig|180332.3.peg.1241.
- ADP + trdrd -> H2O + dADP + trdox in the cytosol_0. 2 Deoxyadenosine 5 diphosphate oxidized thioredoxin 2 oxidoreductase (EC 1.17.4.1), encoded by fig|180332.3.peg.6101 or fig|180332.3.peg.6102.
- ATP + H+ + dAMP <-> ADP + dADP in the cytosol_0. ATP dAMP phosphotransferase (EC 2.7.4.11, 2.7.4.3), encoded by fig|180332.3.peg.1173.
- ATP + Sulfate <-> PPi + APS in the cytosol_0. ATP:sulfate adenylyltransferase (EC 2.7.7.4), encoded by fig|180332.3.peg.3078 or fig|180332.3.peg.3077.
- ATP + GTP <-> AMP + 2 H+ + Guanosine 5'-triphosphate,3'-diphosphate in the cytosol_0. ATP GTP 3 diphosphotransferase (EC 2.7.6.5), encoded by fig|180332.3.peg.359 or (fig|180332.3.peg.1028 or fig|180332.3.peg.4551 or fig|180332.3.peg.4).
- ATP + Adenosine <-> ADP + AMP + H+ in the cytosol_0. ATP:adenosine 5'-phosphotransferase (EC 2.7.1.20, 2.7.1.74), encoded by fig|180332.3.peg.3403.
- GDP + trdrd -> H2O + dGDP + trdox in the cytosol_0. 2 Deoxyguanosine 5 diphosphate oxidized thioredoxin 2 oxidoreductase (EC 1.17.4.1), encoded by fig|180332.3.peg.6101 or fig|180332.3.peg.6102.
- ATP + CO2 + NH3 <-> ADP + 2 H+ + Carbamoylphosphate in the cytosol_0. ATP:carbamate phosphotransferase (EC 2.7.2.2), encoded by fig|180332.3.peg.92.
- H2O + 5-Hydroxyisourate -> H+ + 5-Hydroxy-2-oxo-4-ureido-2,5-dihydro-1H-imidazole-5-carboxylate in the cytosol_0. 5-Hydroxyisourate amidohydrolase (EC 3.5.2.17), encoded by fig|180332.3.peg.579 or fig|180332.3.peg.1191.
- 5-Hydroxy-2-oxo-4-ureido-2,5-dihydro-1H-imidazole-5-carboxylate -> CO2 + (R)-Allantoin in the cytosol_0. rxn04457, encoded by unknown gene.
- ATP + trdrd -> H2O + dATP + trdox in the cytosol_0. 2 Deoxyadenosine 5 triphosphate oxydized thioredoxin 2 oxidoreductase (EC 1.17.4.2), encoded by fig|180332.3.peg.1320 or fig|180332.3.peg.4395.